De Novo Triacylglycerol Biosynthesis TG(24:0/24:1(15Z)/22:2(13Z,16Z)) (SMP0020378, PW021253)

Organism: Homo sapiens
Category: Metabolite Pathway / Metabolic

Description
A triglyceride (TG, triacylglycerol, TAG, or triacylglyceride) is an ester derived from glycerol and three fatty acids. Triglycerides are the main constituents of body fat in humans and other animals, as well as vegetable fat. They are also present in the blood to enable the bidirectional transference of adipose fat and blood glucose from the liver, and are a major component of human skin oils. (Wikipedia) De novo biosynthesis of triglycerides is also known as the phosphatidic acid pathway, and it is mainly associated with the liver and adipose tissue. All membrane-localized enzymes are coloured dark green in the image. First, dihydroxyacetone phosphate (or glycerone phosphate) from glycolysis is used by the cytosolic enzyme glycerol-3-phosphate dehydrogenase [NAD(+)] to synthesize sn-glycerol 3-phosphate. Second, the mitochondrial outer membrane enzyme glycerol-3-phosphate acyltransferase esterifies an acyl-group to the sn-1 position of sn-glycerol 3-phosphate to form 1-acyl-sn-glycerol 3-phosphate (lysophosphatidic acid or LPA). The next three steps are localized to the endoplasmic reticulum membrane. The enzyme 1-acyl-sn-glycerol-3-phosphate acyltransferase converts LPA into phosphatidic acid (1,2-diacyl-sn-glycerol 3-phosphate) by esterifying an acyl-group to the sn-2 position of the glycerol backbone. Next, magnesium-dependent phosphatidate phosphatase catalyzes the conversion of phosphatidic acid into diacylglycerol. Last, the enzyme diacylglycerol O-acyltransferase synthesizes triacylglycerol from diacylglycerol and a fatty acyl-CoA.

Reactions and transport
1. NADH + Dihydroxyacetone phosphate + Hydrogen Ion => NAD + Glycerol 3-phosphate; catalysed by Glycerol-3-phosphate dehydrogenase [NAD(+)], cytoplasmic (GPD1)
2. Tetracosanoyl-CoA + Glycerol 3-phosphate => Coenzyme A + LPA(24:0/0:0); catalysed by Glycerol-3-phosphate acyltransferase 1, mitochondrial (GPAM)
3. Nervonoyl-CoA + LPA(24:0/0:0) => Coenzyme A + PA(24:0/24:1(15Z)); catalysed by 1-acyl-sn-glycerol-3-phosphate acyltransferase alpha (AGPAT1)
4. PA(24:0/24:1(15Z)) + Water => DG(24:0/24:1(15Z)/0:0) + Phosphate; catalysed by Phosphatidate phosphatase LPIN1 (LPIN1)
5. DG(24:0/24:1(15Z)/0:0) + Docosadienoyl-CoA => Coenzyme A + TG(24:0/24:1(15Z)/22:2(13Z,16Z)); catalysed by Diacylglycerol O-acyltransferase 1 (DGAT1)

Linked pathways
Glycolysis via Dihydroxyacetone phosphate

Proteins
Glycerol-3-phosphate acyltransferase 1, mitochondrial (GPAM, Q9HCL2); Glycerol-3-phosphate dehydrogenase [NAD(+)], cytoplasmic (GPD1, P21695); 1-acyl-sn-glycerol-3-phosphate acyltransferase alpha (AGPAT1, Q99943); Diacylglycerol O-acyltransferase 1 (DGAT1, O75907); Phosphatidate phosphatase LPIN1 (LPIN1, Q14693)

Metabolites
Coenzyme A; DG(24:0/24:1(15Z)/0:0); Dihydroxyacetone phosphate; Docosadienoyl-CoA; Glycerol 3-phosphate; Hydrogen Ion; LPA(24:0/0:0); NAD; NADH; Nervonoyl-CoA; PA(24:0/24:1(15Z)); Phosphate; TG(24:0/24:1(15Z)/22:2(13Z,16Z)); Tetracosanoyl-CoA; Water

References
PMID 18238778, PMID 21873652, PMID 16214399, PMID 8944226, PMID 24549054, PMID 7772607, PMID 14702039, PMID 17974005